bin1 (pavan-kumar-s/community_modelling): 5-methoxybenzimidazolyl adenosylcobamide biosynthesis from adenosylcobinamide-GDP
Organism: an organism or community that the file does not name
6 reactions and 3 genes.

reaction | equation | compartment | EC | gene rule | PMID
rxn02897_c0: Nicotinate-nucleotide:dimethylbenzimidazole phospho-D-ribosyltransferase | Nicotinate ribonucleotide + Dimethylbenzimidazole ⇌ H+ + Niacin + alpha-Ribazole 5'-phosphate | cytosol | 2.4.2.21 | NODE_1_335227_336270 | -
rxn03150_c0: alpha-ribazole 5-phosphate phosphatase | H2O + alpha-Ribazole 5'-phosphate → Phosphate + alpha-Ribazole | cytosol | 3.1.3.73 | NODE_3_434114_433509 | -
rxn03538_c0: Adenosylcobalamin 5'-phosphate synthase | alpha-Ribazole + Adenosylcobinamide-GDP ⇌ H+ + GMP + Calomide | cytosol | 2.7.8.26 | NODE_1_334459_335145 | -
rxn10582_c0: Nicotinate-nucleotide 5-hydroxybenzimidazole phosphoribosyltransferase | Nicotinate ribonucleotide + 5-hydroxybenzimidazole → H+ + Niacin + N1-(5-Phospho-alpha-D-ribosyl)-5-hydroxybenzimidazole | cytosol | 2.4.2.21 | NODE_1_335227_336270 | -
rxn46006_c0: adenosylcobinamide-GDP ribazoletransferase | Adenosylcobinamide-GDP + N1-(5-Phospho-alpha-D-ribosyl)-5-hydroxybenzimidazole → H+ + GMP + Coalpha-[alpha-(5-hydroxybenzimidazolyl)]-Cobeta-adenosylcobamide 5'-phosphate | cytosol | 2.7.8.26 | NODE_1_334459_335145 | -
rxn48494_c0: adenosylcobalamin/?-ribazole phosphatase | H2O + Coalpha-[alpha-(5-hydroxybenzimidazolyl)]-Cobeta-adenosylcobamide 5'-phosphate → Phosphate + Coalpha-[alpha-(5-hydroxybenzimidazolyl)]-Cobeta-adenosylcobamide | cytosol | 3.1.3.73 | NODE_3_434114_433509 | -

Genes: NODE_1_335227_336270, NODE_3_434114_433509, NODE_1_334459_335145